Lactobacillus plantarum strain I61 (Tjmoutinho/Lactobacillus): Glutathione metabolism
Organism: Lactiplantibacillus plantarum
5 reactions and 5 genes.
The model file names no subsystems; reactions are grouped by the subsystem or pathway that their identifiers have in BiGG, VMH, KEGG or MetaCyc, so a group may be only a fragment of its pathway.

1. L-cysteinylglycine dipeptidase (rxn00650_c), EC 3.4.11.1, 3.4.11.2, 3.4.11.23
   H2O + Cys-Gly <=> Glycine + L-Cysteine  (cytosol)
   Genes: 1590_._324_._peg_._1705 or 1590_._324_._peg_._173

2. gamma-L-Glutamyl-L-cysteine:glycine ligase (ADP-forming) (rxn00351_c), EC 6.3.2.3
   ATP + Glycine + gamma-Glutamylcysteine => ADP + Phosphate + GSH + H+  (cytosol)
   Genes: 1590_._324_._peg_._2867

3. Glutathione:hydrogen-peroxide oxidoreductase (rxn00205_c), EC 1.11.1.9
   H2O2 + 2 GSH => 2 H2O + Oxidized glutathione  (cytosol)
   Genes: 1590_._324_._peg_._1737 or 1590_._324_._peg_._1737

4. Thiosulfate:thiol sulfurtransferase (rxn06060_c), EC 2.8.1.3
   2 GSH + H2S2O3 <=> H+ + Sulfite + Oxidized glutathione + H2S  (cytosol)
   Genes: 1590_._324_._peg_._1326

5. L-Glutamate:L-cysteine gamma-ligase (ADP-forming) (rxn00646_c), EC 6.3.2.2
   ATP + L-Glutamate + L-Cysteine => ADP + Phosphate + H+ + gamma-Glutamylcysteine  (cytosol)
   Genes: 1590_._324_._peg_._2867